One subsystem of HOT1A3_Union_gapfill_model_SEED_model (wosnat/HOT1A3-model), a genome-scale metabolic model of an organism or community that the file does not name: 10 reactions and 11 genes.
The model file names no subsystems; reactions are grouped by the subsystem or pathway that their identifiers have in BiGG, VMH, KEGG or MetaCyc, so a group may be only a fragment of its pathway.

1. acyl coenzyme A ligase, EC 6.2.1.3
   ATP + CoA + ddca → PPi + AMP + H+ + Lauroyl-CoA  (cytosol_0)
   Genes: ACZ81_RS11530 or ACZ81_RS03410 or ACZ81_RS12595

2. trans hexadecenoyl acp reductase, EC 1.3.1.9
   NADH + H+ + (2E)-Hexadecenoyl-[acp] ⇌ NAD + Palmitoyl-ACP  (cytosol_0)
   Genes: ACZ81_RS16715

3. 3-oxo-octanoyl-[acyl-carrier protein] reductase, EC 1.1.1.100
   NADP + 3-Hydroxy-octanoyl-ACPs ⇌ NADPH + H+ + 3-oxooctanoyl-acp  (cytosol_0)
   Genes: ACZ81_RS07930 or ACZ81_RS12200 or ACZ81_RS08565 or ACZ81_RS05950

4. acetoacetyl-[acyl-carrier protein] reductase, EC 1.1.1.100
   NADPH + H+ + Acetoacetyl-ACP ⇌ NADP + Beta-3-hydroxybutyryl-ACPs  (cytosol_0)
   Genes: ACZ81_RS08565 or ACZ81_RS05950 or ACZ81_RS07930 or ACZ81_RS12200

5. crotonyl-[acp] reductase, EC 1.3.1.9
   NADH + H+ + Crotonyl-ACPs ⇌ NAD + Butyryl-ACP  (cytosol_0)
   Genes: ACZ81_RS16715

6. trans tetradec 2 enoyl acp reductase, EC 1.3.1.9
   NAD + Myristoyl-ACP ⇌ NADH + 2 H+ + (2E)-Tetradecenoyl-[acp]  (cytosol_0)
   Genes: ACZ81_RS16715

7. 3-oxo-palmitoyl-[acyl-carrier protein] synthase, EC 2.3.1.41
   Malonyl-acyl-carrierprotein- + Myristoyl-ACP → CO2 + 3-oxohexadecanoyl-acp + ACP  (cytosol_0)
   Genes: ACZ81_RS12335

8. 3-oxo-palmitoyl-[acyl-carrier protein] reductase, EC 1.1.1.100
   NADP + O-(S-3R-hydroxyhexadecanoylpantetheine-4'-phosphoryl)-L-serine residue ⇌ NADPH + H+ + 3-oxohexadecanoyl-acp  (cytosol_0)
   Genes: ACZ81_RS07930 or ACZ81_RS12200 or ACZ81_RS05950 or ACZ81_RS08565

9. trans-delta2-decenoyl-[acp]-reductase, EC 1.3.1.9
   NAD + Decanoyl-ACP ⇌ NADH + H+ + O-(S-2E-decenoylpantetheine-4'-phosphoryl)-L-serine residue  (cytosol_0)
   Genes: ACZ81_RS16715

10. beta hydroxydecanoyl thioester dehydrase, EC 4.2.1.60
   (R)-3-Hydroxydecanoyl-[acyl-carrier protein] → H2O + O-(S-2E-decenoylpantetheine-4'-phosphoryl)-L-serine residue  (cytosol_0)
   Genes: ACZ81_RS04880 or ACZ81_RS10285

Genes: ACZ81_RS11530, ACZ81_RS03410, ACZ81_RS12595, ACZ81_RS16715, ACZ81_RS07930, ACZ81_RS12200, ACZ81_RS08565, ACZ81_RS05950, ACZ81_RS12335, ACZ81_RS04880, ACZ81_RS10285

Subsystem: superpathway of fatty acid biosynthesis II (plant)